AGORA2 Escherichia coli str K 12 substr DH10B: Propanoate metabolism
Organism: Escherichia coli str K 12 substr DH10B
10 reactions and 9 genes.

reaction | equation | compartment | EC | gene rule | PMID
Acetoacetyl Coenzyme A:Acetate Coa-Transferase | Acetoacetate + ATP + CoA -> Acetoacetyl-CoA + AMP + Diphosphate | cytosol | 6.2.1.16 | ECDH10B_RS09945 and unknown gene | -
Methylmalonyl-CoA mutase | Succinyl-CoA <-> (R)-methylmalonyl-CoA(5-) | cytosol | 5.4.99.2 | ECDH10B_RS15685 | -
2-Oxobutanoate formate lyase | 2-Oxobutanoate + CoA -> Formate + Propanoyl-CoA | cytosol | 2.3.1.54 | (ECDH10B_RS04580 or ECDH10B_RS21085 or ECDH10B_RS16715) or ECDH10B_RS16715 | -
2-Methylcitrate Synthase | H2O + Oxaloacetate + Propanoyl-CoA -> 2-methylcitrate(3-) + CoA + H+ | cytosol | 2.3.3.5 | - | -
2-methylcitrate dehydratase | 2-methylcitrate(3-) -> (Z)-but-2-ene-1,2,3-tricarboxylate + H2O | cytosol | 4.2.1.79 | - | -
2-methylisocitrate dehydratase | (Z)-but-2-ene-1,2,3-tricarboxylate + H2O -> (2S,3R)-3-hydroxybutane-1,2,3-tricarboxylate | cytosol | 4.2.1.99 | - | -
methylisocitrate lyase | (2S,3R)-3-hydroxybutane-1,2,3-tricarboxylate <-> Pyruvate + Succinate | cytosol | 4.1.3.30 | - | -
Phosphate acetyltransferase | phosphate + Propanoyl-CoA -> CoA + Propanoyl phosphate | cytosol | 2.3.1.8 | ECDH10B_RS12510 | -
Propionate kinase | ADP + Propanoyl phosphate <-> ATP + Propionate | cytosol | 2.7.2.1 | (ECDH10B_RS12505 or ECDH10B_RS16720) or ECDH10B_RS16720 | -
Acetate Coenzyme A Ligase (ADP-Forming) | ATP + CoA + Propionate -> ADP + phosphate + Propanoyl-CoA | cytosol | 6.2.1.13 | ECDH10B_RS21720 and unknown gene | -